One subsystem of SRR9220793.asm1 (Gibbons-Lab/2021_microbiome_course_data), a genome-scale metabolic model of an organism or community that the file does not name: 32 reactions and 30 genes.
The model file names no subsystems; reactions are grouped by the subsystem or pathway that their identifiers have in BiGG, VMH, KEGG or MetaCyc, so a group may be only a fragment of its pathway.

reaction | equation | compartment | EC | gene rule | PMID
Acireductone dioxygenase | 1,2-Dihydroxy-5-(methylthio)pent-1-en-3-one + O2 => 4-Methylthio-2-oxobutanoate + Formate + H+ | cytosol | 1.13.11.54 | - | -
Methionine transaminase | 4-Methylthio-2-oxobutanoate + L-Glutamate <=> 2-Oxoglutarate + H+ + L-Methionine | cytosol | 2.6.1.5, 2.6.1.57 | k141_182_27 or k141_63_19 | -
Methionine adenosyltransferase | ATP + H2O + L-Methionine => S-Adenosyl-L-methionine + Phosphate + Diphosphate | cytosol | 2.5.1.6 | k141_114_21 or k141_26_31 or (k141_114_21 and k141_178_53) | -
Cytosine 5 methyltransferase | S-Adenosyl-L-methionine + Cytosine <=> 5-Methylcytosine + S-Adenosyl-L-homocysteine + H+ | cytosol | 2.1.1.37 | k141_65_64 | -
S-adenosylhomocysteine nucleosidase | S-Adenosyl-L-homocysteine + H2O => Adenine + S-Ribosyl-L-homocysteine | cytosol | 3.2.2.9 | k141_39_26 or k141_39_27 | -
S-ribosylhomocysteine cleavage enzyme | S-Ribosyl-L-homocysteine => 4,5-dihydroxy-2,3-pentanedione + L-Homocysteine | cytosol | 4.4.1.21 | k141_47_31 | -
Autoinducer-2 kinase | ATP + 4,5-dihydroxy-2,3-pentanedione => ADP + (4S)-4-hydroxy-5-phosphonooxypentane-2,3-dione + H+ | cytosol | - | k141_234_25 | -
Phospho-AI-2 isomerase | (4S)-4-hydroxy-5-phosphonooxypentane-2,3-dione => 3-hydroxy-5-phosphonooxypentane-2,4-dione | cytosol | - | k141_88_9 | -
3-hydroxy-2,4-pentadione 5-phosphate thiolase | CoA + 3-hydroxy-5-phosphonooxypentane-2,4-dione => Acetyl-CoA + Dihydroxyacetone phosphate | cytosol | - | k141_88_8 | -
Homoserine O trans acetylase | Acetyl-CoA + L-Homoserine => O Acetyl L homoserine + CoA | cytosol | 2.3.1.31 | k141_100_20 or k141_89_15 | -
O acetylhomoserine  thiol  lyase | O Acetyl L homoserine + Methanethiol => Acetate + H+ + L-Methionine | cytosol | 2.5.1.49 | k141_236_12 | -
Metb1 (rev) | O Acetyl L homoserine + L-Cysteine <=> Acetate + L-Cystathionine + H+ | cytosol | 2.5.1.48 | k141_106_119 or k141_7_43 | -
Cystathionine g lyase | L-Cystathionine + H2O => 2-Oxobutanoate + L-Cysteine + Ammonium | cytosol | 4.4.1.1 | k141_100_20 or k141_7_43 | -
O-succinylhomoserine lyase (L-cysteine) | L-Cysteine + O-Succinyl-L-homoserine => L-Cystathionine + H+ + Succinate | cytosol | 2.5.1.48 | k141_106_119 or k141_7_43 | -
Cystathionine b-lyase | L-Cystathionine + H2O => L-Homocysteine + Ammonium + Pyruvate | cytosol | 4.4.1.8 | k141_100_20 or k141_106_119 or k141_218_75 or k141_263_60 or k141_7_43 | -
Adenosylhomocysteinase | S-Adenosyl-L-homocysteine + H2O <=> Adenosine + L-Homocysteine | cytosol | 3.3.1.1 | k141_39_26 | -
Cystathionine beta synthase | L-Homocysteine + L-Serine => L-Cystathionine + H2O | cytosol | 4.2.1.22 | k141_236_12 | -
Homocysteine S-methyltransferase | S-Adenosyl-L-methionine + L-Homocysteine => S-Adenosyl-L-homocysteine + H+ + L-Methionine | cytosol | 2.1.1.10 | k141_265_30 or k141_89_10 | -
Methionine g lyase | H2O + L-Methionine => 2-Oxobutanoate + Methanethiol + Ammonium | cytosol | 4.4.1.11 | k141_106_119 or k141_7_43 | -
MS_1 | L-Homocysteine + 5 Methyltetrahydropteroyltri L glutamate C25H36N8O12 <=> Tetrahydropteroyltri L glutamate C24H34N8O12 + L-Methionine | cytosol | - | k141_264_32 | -
Homocysteine Methyltransferase | L-Homocysteine + S-Methyl-L-methionine => H+ + 2 L-Methionine | cytosol | 2.1.1.10 | - | -
Methionine synthase | 5-Methyltetrahydrofolate + L-Homocysteine => H+ + L-Methionine + 5,6,7,8-Tetrahydrofolate | cytosol | 2.1.1.13 | k141_103_61 or k141_89_10 or (k141_103_61 and k141_89_10) | -
5 methyltetrahydropteroyltriglutamate homocysteine S methyltransferase | L-Homocysteine + 5 Methyltetrahydropteroyltri L glutamate C25H36N8O12 => Tetrahydropteroyltri L glutamate C24H34N8O12 + L-Methionine | cytosol | 2.1.1.14 | k141_103_61 | -
O succinylhomoserine lyase  H2S | Hydrogen sulfide + O-Succinyl-L-homoserine <=> L-Homocysteine + Succinate + H+ | cytosol | 2.5.1.-, 2.5.1.48 | k141_106_119 or k141_7_43 | -
O-succinylhomoserine lyase (H2S) | Hydrogen sulfide + O-Succinyl-L-homoserine <=> H+ + L-Homocysteine + Succinate | cytosol | 2.5.1.-, 2.5.1.48 | k141_100_20 or k141_106_119 or k141_7_43 | -
O acetylhomoserine  thiol  lyase | O Acetyl L homoserine + Hydrogen sulfide => Acetate + H+ + L-Homocysteine | cytosol | 2.5.1.49 | k141_100_20 or k141_7_43 | -
4,5-dihydroxy-2,3-pentanedione cyclization (spontaneous) | 4,5-dihydroxy-2,3-pentanedione => (2R,4S)-2-methyl-2,4-dihydroxydihydrofuran-3-one | cytosol | - | none (spontaneous) | -
(2R,4S)-2-methyl-2,3,3,4-tetrahydroxytetrahydrofuran synthesis (spontaneous) | H2O + (2R,4S)-2-methyl-2,4-dihydroxydihydrofuran-3-one => (2R,4S)-2-methyl-2,3,3,4-tetrahydroxytetrahydrofuran | cytosol | - | none (spontaneous) | -
Homoserine O-succinyltransferase | L-Homoserine + Succinyl-CoA => CoA + O-Succinyl-L-homoserine | cytosol | 2.3.1.46 | k141_89_15 | -
O succinylhomoserine lyase  elimination   reversible | H2O + O-Succinyl-L-homoserine => 2-Oxobutanoate + H+ + Ammonium + Succinate | cytosol | 2.5.1.48, 4.2.99.9 | k141_106_119 or k141_7_43 | -
L-methionine-S-oxide reductase | L-Methionine Sulfoxide + Reduced thioredoxin => H2O + L-Methionine + Oxidized thioredoxin | cytosol | 1.8.4.13, 1.8.4.14 | k141_216_31 or (k141_103_16 and k141_175_53) or (k141_103_16 and k141_216_31) or (k141_103_16 and k141_53_139) or (k141_175_53 and k141_264_63) or (k141_216_31 and k141_244_16) or (k141_216_31 and k141_264_63) or (k141_244_16 and k141_53_139) or (k141_264_63 and k141_53_139) | -
L-methionine-R-sulfoxide reductase | L-methionine-R-sulfoxide + Reduced thioredoxin => H2O + L-Methionine + Oxidized thioredoxin | cytosol | 1.8.4.14 | k141_103_16 or k141_216_31 or k141_264_63 or k141_53_86 or (k141_103_16 and k141_216_31) or (k141_103_16 and k141_53_139) or (k141_103_16 and k141_53_86) or (k141_216_31 and k141_244_16) or (k141_216_31 and k141_264_63) or (k141_244_16 and k141_53_139) or (k141_264_63 and k141_53_139) or (k141_264_63 and k141_53_86) | -

Subsystem: Methionine Metabolism